Lactobacillus fermentum IFO 3956 (Tjmoutinho/Lactobacillus): Exchange and demand reactions
Organism: Limosilactobacillus fermentum IFO 3956
80 reactions.

Boundary reactions, extracellular, both ways: H+; L-methionine R-oxide; Pb; Glycine; Salicin; Cd2+; GLUM; D-Fructose; H2O; L-Glutamate; Na+; Cu2+; Glycerol-3-phosphate; L-Arabinose; D-Mannitol; GLCN; NH3; L-Arginine; Ornithine; Ni2+; Fe2+; Maltose; Nicotinamide ribonucleotide; Glycerol; Phosphate; L-Methionine; Zn2+; D-Glucose; Sucrose; Dulcose; D-Serine; L-Serine; Xylose; D-Methionine; N-Acetyl-D-glucosamine; Ursin; XAN; Riboflavin; Sorbitol; D-Alanine; Galactose; Mg; D-Mannose; L-Lysine; fe3; Mn2+; Co2+; L-Methionine S-oxide; 2-Oxoglutarate; Hg2+; TRHL; HYXN; BIOT; O2; Uracil; L-Glutamine; K+; Thiamin; CELB; CO2; L-Leucine; Dephospho-CoA; L-Phenylalanine; Spermidine; L-Tyrosine; Sulfate; L-Tryptophan; Folate; L-Isoleucine; H2S2O3; L-Valine; Menaquinone 7; Cl-; Heme; 4-Hydroxybenzoate; CoA; ocdca; Oxidized glutathione; Ca2+.

Boundary reactions, cytosol, both ways: Biomass.